Glutathione Metabolism (SMP0440946)

Organism: [Clostridium] innocuum 2959
Category: Metabolite Pathway / Metabolic
Propagated by homology from SMP0000853

Description
The biosynthesis of glutathione starts with the introduction of L-glutamic acid through either a glutamate:sodium symporter, glutamate / aspartate : H+ symporter GltP or a glutamate / aspartate ABC transporter. Once in the cytoplasm, L-glutamice acid reacts with L-cysteine through an ATP glutamate-cysteine ligase resulting in gamma-glutamylcysteine. This compound reacts which Glycine through an ATP driven glutathione synthetase thus catabolizing Glutathione. This compound is metabolized through a spontaneous reaction with an oxidized glutaredoxin resulting in a reduced glutaredoxin and an oxidized glutathione. This compound is reduced by a NADPH glutathione reductase resulting in a glutathione. Glutathione can then be degraded into various different glutathione containing compounds by reacting with a napthalene or Bromobenzene-2,3-oxide through a glutathione S-transferase.